One subsystem of iMM904 (cselig/COBRApy_tools), a genome-scale metabolic model of Saccharomyces cerevisiae S288C: 3 reactions and 4 genes.

1. nitrilase, EC 3.5.5.1
   2 H2O + Indole 3 acetonitrile → Indole 3 acetate + Ammonium  (cytosol)
   Genes: NIT1 or NIT3 or NIT2

2. urea carboxylase, EC 6.3.4.6
   ATP + Bicarbonate + Urea ⇌ ADP + Allophanate + H + Phosphate  (cytosol)
   Genes: DUR12

3. allophanate hydrolase, EC 3.5.1.54
   Allophanate + 3 H + H2O → 2 CO2 + 2 Ammonium  (cytosol)
   Genes: DUR12

Subsystem: Nitrogen Metabolism